One subsystem of 1965664.0 (lanl/friendlyNets), a genome-scale metabolic model of Flavonifractor sp. An9: 10 reactions and 10 genes.
The model file names no subsystems; reactions are grouped by the subsystem or pathway that their identifiers have in BiGG, VMH, KEGG or MetaCyc, so a group may be only a fragment of its pathway.

1. ATP:shikimate 3-phosphotransferase, EC 2.7.1.71
   Shikimate + ATP => 3-phosphoshikimate + ADP + H+  (cytosol)
   Genes: WP_087399845.1 or WP_087328887.1

2. Phosphoenolpyruvate:3-phosphoshikimate 5-O-(1-carboxyvinyl)-transferase, EC 2.5.1.19
   Phosphoenolpyruvate + 3-phosphoshikimate <=> Phosphate + 5-O--1-Carboxyvinyl-3-phosphoshikimate  (cytosol)
   Genes: WP_087398373.1

3. 5-O-(1-Carboxyvinyl)-3-phosphoshikimate phosphate-lyase (chorismate-forming), EC 4.2.3.5
   5-O--1-Carboxyvinyl-3-phosphoshikimate => Phosphate + Chorismate  (cytosol)
   Genes: WP_087187774.1

4. Chorismate pyruvatemutase, EC 5.4.99.5
   Chorismate => Prephenate  (cytosol)
   Genes: WP_087398374.1 or WP_087398374.1

5. Prephenate:NAD+ oxidoreductase(decarboxylating), EC 1.3.1.12
   Prephenate + NAD => p-hydroxyphenylpyruvate + NADH + CO2  (cytosol)
   Genes: WP_087398373.1

6. prephenate hydro-lyase (decarboxylating; phenylpyruvate-forming), EC 4.2.1.51, 4.2.1.91
   H+ + Prephenate => Phenylpyruvate + H2O + CO2  (cytosol)
   Genes: WP_087398374.1 or WP_087398374.1

7. Shikimate:NADP+ 3-oxidoreductase, EC 1.1.1.25, 1.1.1.282
   NADP + Shikimate <=> 3-Dehydroshikimate + NADPH + H+  (cytosol)
   Genes: WP_087398376.1

8. Phosphoenolpyruvate:D-erythrose-4-phosphate C-(1-carboxyvinyl)transferase (phosphate hydrolysing, 2-carboxy-2-oxoethyl-forming), EC 2.5.1.54, 4.1.2.15
   H2O + Phosphoenolpyruvate + D-Erythrose4-phosphate => Phosphate + DAHP  (cytosol)
   Genes: WP_087398371.1 or WP_087398428.1

9. 2-Dehydro-3-deoxy-D-arabino-heptonate 7-phosphate phosphate-lyase (cyclyzing), EC 4.2.3.4
   DAHP => 5-Dehydroquinate + Phosphate  (cytosol)
   Genes: WP_087398372.1

10. 3-Dehydroquinate hydro-lyase, EC 4.2.1.10
   5-Dehydroquinate => H2O + 3-Dehydroshikimate  (cytosol)
   Genes: WP_087398375.1

Subsystem: Phenylalanine, tyrosine and tryptophan biosynthesis